A KEGG organism pathway
Organism: Actinobacteria bacterium (Prokaryotes > Bacteria > Actinomycetota > unclassified Actinomycetes)
Projected from a reference pathway through KEGG orthologs, so not all of it need apply to this organism.
Only part of this genome's gene assignments is listed here.

[Reaction sequence 1]
1) Pyruvate => (S)-2-Acetolactate. (S)-2-Acetolactate + CO2 <=> 2 Pyruvate (R00226, EC 2.2.1.6). Catalysed by acetolactate synthase I/II/III large subunit: IMCC26256_111317, IMCC26256_111904, IMCC26256_11516; acetolactate synthase I/III small subunit: IMCC26256_111903.
2) (S)-2-Acetolactate <=> 3-Hydroxy-3-methyl-2-oxobutanoic acid (R05071, EC 1.1.1.86). Catalysed by ketol-acid reductoisomerase: IMCC26256_111902.
3) 3-Hydroxy-3-methyl-2-oxobutanoic acid => (R)-2,3-Dihydroxy-3-methylbutanoate. (R)-2,3-Dihydroxy-3-methylbutanoate + NADP+ <=> 3-Hydroxy-3-methyl-2-oxobutanoic acid + NADPH + H+ (R04440, EC 1.1.1.86). Catalysed by ketol-acid reductoisomerase: IMCC26256_111902.
- Alternative to steps 2-3: (S)-2-Acetolactate => (R)-2,3-Dihydroxy-3-methylbutanoate. (R)-2,3-Dihydroxy-3-methylbutanoate + NADP+ <=> (S)-2-Acetolactate + NADPH + H+ (R04439, EC 1.1.1.86). Catalysed by ketol-acid reductoisomerase: IMCC26256_111902.
4) (R)-2,3-Dihydroxy-3-methylbutanoate => 3-Methyl-2-oxobutanoic acid. (R)-2,3-Dihydroxy-3-methylbutanoate <=> 3-Methyl-2-oxobutanoic acid + H2O (R04441, EC 4.2.1.9). Catalysed by dihydroxy-acid dehydratase: IMCC26256_111906.
5) 3-Methyl-2-oxobutanoic acid <=> L-Valine. L-Valine + 2-Oxoglutarate <=> 3-Methyl-2-oxobutanoic acid + L-Glutamate (R01214, EC 2.6.1.42). Catalysed by branched-chain amino acid aminotransferase: IMCC26256_111656, IMCC26256_11680.
6) New starting compound: 2-Oxobutanoate => (S)-2-Aceto-2-hydroxybutanoate. Pyruvate + 2-Oxobutanoate <=> (S)-2-Aceto-2-hydroxybutanoate + CO2 (R08648, EC 2.2.1.6). Catalysed by acetolactate synthase I/II/III large subunit: IMCC26256_111317, IMCC26256_111904, IMCC26256_11516; acetolactate synthase I/III small subunit: IMCC26256_111903.
7) (S)-2-Aceto-2-hydroxybutanoate <=> (R)-3-Hydroxy-3-methyl-2-oxopentanoate (R05069, EC 1.1.1.86). Catalysed by ketol-acid reductoisomerase: IMCC26256_111902.
8) (R)-3-Hydroxy-3-methyl-2-oxopentanoate => (R)-2,3-Dihydroxy-3-methylpentanoate. (R)-2,3-Dihydroxy-3-methylpentanoate + NADP+ <=> (R)-3-Hydroxy-3-methyl-2-oxopentanoate + NADPH + H+ (R05068, EC 1.1.1.86). Catalysed by ketol-acid reductoisomerase: IMCC26256_111902.
9) (R)-2,3-Dihydroxy-3-methylpentanoate => (S)-3-Methyl-2-oxopentanoic acid. (R)-2,3-Dihydroxy-3-methylpentanoate <=> (S)-3-Methyl-2-oxopentanoic acid + H2O (R05070, EC 4.2.1.9). Catalysed by dihydroxy-acid dehydratase: IMCC26256_111906.
10) (S)-3-Methyl-2-oxopentanoic acid <=> L-Isoleucine. L-Isoleucine + 2-Oxoglutarate <=> (S)-3-Methyl-2-oxopentanoic acid + L-Glutamate (R02199, EC 2.6.1.42). Catalysed by branched-chain amino acid aminotransferase: IMCC26256_111656, IMCC26256_11680.

[Reaction sequence 2]
1) L-Aspartate => 4-Phospho-L-aspartate. ATP + L-Aspartate <=> ADP + 4-Phospho-L-aspartate (R00480, EC 2.7.2.4). Catalysed by aspartate kinase: IMCC26256_11183.
2) 4-Phospho-L-aspartate => L-Aspartate 4-semialdehyde. L-Aspartate 4-semialdehyde + Orthophosphate + NADP+ <=> 4-Phospho-L-aspartate + NADPH + H+ (R02291, EC 1.2.1.11). Catalysed by aspartate-semialdehyde dehydrogenase: IMCC26256_11184.
3) L-Aspartate 4-semialdehyde => (2S,4S)-4-Hydroxy-2,3,4,5-tetrahydrodipicolinate. L-Aspartate 4-semialdehyde + Pyruvate <=> (2S,4S)-4-Hydroxy-2,3,4,5-tetrahydrodipicolinate + H2O (R10147, EC 4.3.3.7). Catalysed by 4-hydroxy-tetrahydrodipicolinate synthase: IMCC26256_111751.
4) (2S,4S)-4-Hydroxy-2,3,4,5-tetrahydrodipicolinate => 2,3,4,5-Tetrahydrodipicolinate. 2,3,4,5-Tetrahydrodipicolinate + NAD+ + H2O <=> (2S,4S)-4-Hydroxy-2,3,4,5-tetrahydrodipicolinate + NADH + H+ (R04198, EC 1.17.1.8). Catalysed by 4-hydroxy-tetrahydrodipicolinate reductase: IMCC26256_11819. Alternatively: 2,3,4,5-Tetrahydrodipicolinate + NADP+ + H2O <=> (2S,4S)-4-Hydroxy-2,3,4,5-tetrahydrodipicolinate + NADPH + H+ (R04199, EC 1.17.1.8). Catalysed by 4-hydroxy-tetrahydrodipicolinate reductase: IMCC26256_11819.
5) 2,3,4,5-Tetrahydrodipicolinate => N-Succinyl-2-L-amino-6-oxoheptanedioate. Succinyl-CoA + 2,3,4,5-Tetrahydrodipicolinate + H2O <=> CoA + N-Succinyl-2-L-amino-6-oxoheptanedioate (R04365, EC 2.3.1.117). Catalysed by 2,3,4,5-tetrahydropyridine-2,6-dicarboxylate N-succinyltransferase: IMCC26256_11839.
6) N-Succinyl-2-L-amino-6-oxoheptanedioate => N-Succinyl-LL-2,6-diaminoheptanedioate. N-Succinyl-LL-2,6-diaminoheptanedioate + 2-Oxoglutarate <=> N-Succinyl-2-L-amino-6-oxoheptanedioate + L-Glutamate (R04475, EC 2.6.1.17). Catalysed by acetylornithine/N-succinyldiaminopimelate aminotransferase: IMCC26256_111061.
7) N-Succinyl-LL-2,6-diaminoheptanedioate => LL-2,6-Diaminoheptanedioate. N-Succinyl-LL-2,6-diaminoheptanedioate + H2O <=> Succinate + LL-2,6-Diaminoheptanedioate (R02734, EC 3.5.1.18). Catalysed by succinyl-diaminopimelate desuccinylase: IMCC26256_11840.
8) LL-2,6-Diaminoheptanedioate <=> meso-2,6-Diaminoheptanedioate (R02735, EC 5.1.1.7). Catalysed by diaminopimelate epimerase: IMCC26256_11835.
9) meso-2,6-Diaminoheptanedioate => L-Lysine. meso-2,6-Diaminoheptanedioate <=> L-Lysine + CO2 (R00451, EC 4.1.1.20). Catalysed by diaminopimelate decarboxylase: IMCC26256_111717.

[Reaction sequence 3]
1) Chorismate => Anthranilate. Chorismate + Ammonia <=> Anthranilate + Pyruvate + H2O (R00985, EC 4.1.3.27). Catalysed by anthranilate synthase component I: IMCC26256_111248; anthranilate synthase component II: IMCC26256_1143. Alternatively: Chorismate + L-Glutamine <=> Anthranilate + Pyruvate + L-Glutamate (R00986, EC 4.1.3.27). Catalysed by anthranilate synthase component I: IMCC26256_111248; anthranilate synthase component II: IMCC26256_1143.
2) Anthranilate => N-(5-Phospho-D-ribosyl)anthranilate. N-(5-Phospho-D-ribosyl)anthranilate + Diphosphate <=> Anthranilate + 5-Phospho-alpha-D-ribose 1-diphosphate (R01073, EC 2.4.2.18). Catalysed by anthranilate phosphoribosyltransferase: IMCC26256_111409.
3) N-(5-Phospho-D-ribosyl)anthranilate <=> 1-(2-Carboxyphenylamino)-1-deoxy-D-ribulose 5-phosphate (R03509, EC 5.3.1.24). Catalysed by phosphoribosylanthranilate isomerase: IMCC26256_111245.
4) 1-(2-Carboxyphenylamino)-1-deoxy-D-ribulose 5-phosphate => Indoleglycerol phosphate. 1-(2-Carboxyphenylamino)-1-deoxy-D-ribulose 5-phosphate <=> Indoleglycerol phosphate + CO2 + H2O (R03508, EC 4.1.1.48). Catalysed by indole-3-glycerol phosphate synthase: IMCC26256_111246.
5) Indoleglycerol phosphate => L-Tryptophan. L-Serine + Indoleglycerol phosphate <=> L-Tryptophan + D-Glyceraldehyde 3-phosphate + H2O (R02722, EC 4.2.1.20). Catalysed by tryptophan synthase alpha chain: IMCC26256_111243; tryptophan synthase beta chain: IMCC26256_111244.

[Reaction sequence 4]
1) L-Glutamate => N-Acetyl-L-glutamate. Acetyl-CoA + L-Glutamate <=> CoA + N-Acetyl-L-glutamate (R00259, EC 2.3.1.1). Catalysed by glutamate N-acetyltransferase / amino-acid N-acetyltransferase: IMCC26256_111059.
2) N-Acetyl-L-glutamate => N-Acetyl-L-glutamate 5-phosphate. ATP + N-Acetyl-L-glutamate <=> ADP + N-Acetyl-L-glutamate 5-phosphate (R02649, EC 2.7.2.8). Catalysed by acetylglutamate kinase: IMCC26256_111060.
3) N-Acetyl-L-glutamate 5-phosphate => N-Acetyl-L-glutamate 5-semialdehyde. N-Acetyl-L-glutamate 5-semialdehyde + Orthophosphate + NADP+ <=> N-Acetyl-L-glutamate 5-phosphate + NADPH + H+ (R03443, EC 1.2.1.38). Catalysed by N-acetyl-gamma-glutamyl-phosphate reductase: IMCC26256_111058.
4) N-Acetyl-L-glutamate 5-semialdehyde => N-Acetylornithine. N-Acetylornithine + 2-Oxoglutarate <=> N-Acetyl-L-glutamate 5-semialdehyde + L-Glutamate (R02283, EC 2.6.1.11). Catalysed by acetylornithine/N-succinyldiaminopimelate aminotransferase: IMCC26256_111061.
5) N-Acetylornithine => L-Ornithine. N-Acetylornithine + L-Glutamate <=> L-Ornithine + N-Acetyl-L-glutamate (R02282, EC 2.3.1.35). Catalysed by glutamate N-acetyltransferase / amino-acid N-acetyltransferase: IMCC26256_111059.

[Reaction sequence 5]
1) D-Fructose 6-phosphate + D-Glyceraldehyde 3-phosphate <=> D-Erythrose 4-phosphate + D-Xylulose 5-phosphate (R01067, EC 2.2.1.1). Catalysed by transketolase: IMCC26256_111173.
2) D-Erythrose 4-phosphate + D-Fructose 6-phosphate <=> Sedoheptulose 7-phosphate + D-Glyceraldehyde 3-phosphate. Sedoheptulose 7-phosphate + D-Glyceraldehyde 3-phosphate <=> D-Erythrose 4-phosphate + D-Fructose 6-phosphate (R08575, EC 2.2.1.2). Catalysed by transaldolase: IMCC26256_111174.
3) Sedoheptulose 7-phosphate + D-Glyceraldehyde 3-phosphate <=> D-Ribose 5-phosphate + D-Xylulose 5-phosphate (R01641, EC 2.2.1.1). Catalysed by transketolase: IMCC26256_111173.
4) D-Xylulose 5-phosphate <=> D-Ribulose 5-phosphate. D-Ribulose 5-phosphate <=> D-Xylulose 5-phosphate (R01529, EC 5.1.3.1). Catalysed by ribulose-phosphate 3-epimerase: IMCC26256_111042.
5) D-Ribulose 5-phosphate <=> D-Ribose 5-phosphate. D-Ribose 5-phosphate <=> D-Ribulose 5-phosphate (R01056, EC 5.3.1.6). Catalysed by ribose 5-phosphate isomerase B: IMCC26256_111690.

[Reaction sequence 6]
1) Oxaloacetate + Acetyl-CoA => Citrate. Citrate + CoA <=> Acetyl-CoA + H2O + Oxaloacetate (R00351, EC 2.3.3.1). Catalysed by citrate synthase: IMCC26256_111391.
2) Citrate => Isocitrate. Citrate <=> cis-Aconitate + H2O (R01325, EC 4.2.1.3). Catalysed by aconitate hydratase A / 2-methylisocitrate dehydratase: IMCC26256_111767. Then: Isocitrate <=> cis-Aconitate + H2O (R01900, EC 4.2.1.3). Catalysed by aconitate hydratase A / 2-methylisocitrate dehydratase: IMCC26256_111767. Alternatively: Citrate <=> Isocitrate (R01324, EC 4.2.1.3). Catalysed by aconitate hydratase A / 2-methylisocitrate dehydratase: IMCC26256_111767.
3) Isocitrate => 2-Oxoglutarate. Isocitrate + NADP+ <=> Oxalosuccinate + NADPH + H+ (R01899, EC 1.1.1.42). Catalysed by isocitrate dehydrogenase: IMCC26256_112039. Then: Oxalosuccinate <=> 2-Oxoglutarate + CO2 (R00268, EC 1.1.1.42). Catalysed by isocitrate dehydrogenase: IMCC26256_112039. Alternatively: Isocitrate + NADP+ <=> 2-Oxoglutarate + CO2 + NADPH + H+ (R00267, EC 1.1.1.42). Catalysed by isocitrate dehydrogenase: IMCC26256_112039.

[Reaction sequence 7]
1) L-Glutamate => L-Glutamyl 5-phosphate. ATP + L-Glutamate <=> ADP + L-Glutamyl 5-phosphate (R00239, EC 2.7.2.11). Catalysed by glutamate 5-kinase: IMCC26256_111507.
2) L-Glutamyl 5-phosphate => L-Glutamate 5-semialdehyde. L-Glutamate 5-semialdehyde + Orthophosphate + NADP+ <=> L-Glutamyl 5-phosphate + NADPH + H+ (R03313, EC 1.2.1.41). Catalysed by glutamate-5-semialdehyde dehydrogenase: IMCC26256_111506.
3) L-Glutamate 5-semialdehyde => (S)-1-Pyrroline-5-carboxylate. L-Glutamate 5-semialdehyde <=> (S)-1-Pyrroline-5-carboxylate + H2O (R03314). Non-enzymatic.
4) (S)-1-Pyrroline-5-carboxylate => L-Proline. L-Proline + NADP+ <=> (S)-1-Pyrroline-5-carboxylate + NADPH + H+ (R01251, EC 1.5.1.2). Catalysed by pyrroline-5-carboxylate reductase: IMCC26256_112232.

[Reaction sequence 8]
1) Carbamoyl phosphate + L-Ornithine => L-Citrulline. Carbamoyl phosphate + L-Ornithine <=> Orthophosphate + L-Citrulline (R01398, EC 2.1.3.3). Catalysed by ornithine carbamoyltransferase: IMCC26256_111062.
2) L-Citrulline + L-Aspartate => N-(L-Arginino)succinate. ATP + L-Citrulline + L-Aspartate <=> AMP + Diphosphate + N-(L-Arginino)succinate (R01954, EC 6.3.4.5). Catalysed by argininosuccinate synthase: IMCC26256_111064.
3) N-(L-Arginino)succinate => L-Arginine + Fumarate. N-(L-Arginino)succinate <=> Fumarate + L-Arginine (R01086, EC 4.3.2.1). Catalysed by argininosuccinate lyase: IMCC26256_111065.

[Reaction sequence 9 (genes listed for only part of it)]
1) 5-Phospho-alpha-D-ribose 1-diphosphate => 1-(5-Phospho-D-ribosyl)-ATP. 1-(5-Phospho-D-ribosyl)-ATP + Diphosphate <=> ATP + 5-Phospho-alpha-D-ribose 1-diphosphate (R01071, EC 2.4.2.17). Catalysed by ATP phosphoribosyltransferase: IMCC26256_111049.
2) 1-(5-Phospho-D-ribosyl)-ATP => Phosphoribosyl-AMP. Reaction R04035.
3) Phosphoribosyl-AMP => 5-(5-Phospho-D-ribosylaminoformimino)-1-(5-phosphoribosyl)-imidazole-4-carboxamide. Phosphoribosyl-AMP + H2O <=> 5-(5-Phospho-D-ribosylaminoformimino)-1-(5-phosphoribosyl)-imidazole-4-carboxamide (R04037, EC 3.5.4.19). Catalysed by phosphoribosyl-AMP cyclohydrolase: IMCC26256_111249.
4) 5-(5-Phospho-D-ribosylaminoformimino)-1-(5-phosphoribosyl)-imidazole-4-carboxamide <=> N-(5'-Phospho-D-1'-ribulosylformimino)-5-amino-1-(5''-phospho-D-ribosyl)-4-imidazolecarboxamide (R04640, EC 5.3.1.16). Catalysed by phosphoribosylformimino-5-aminoimidazole carboxamide ribotide isomerase: IMCC26256_111252.
5) N-(5'-Phospho-D-1'-ribulosylformimino)-5-amino-1-(5''-phospho-D-ribosyl)-4-imidazolecarboxamide => D-erythro-1-(Imidazol-4-yl)glycerol 3-phosphate. N-(5'-Phospho-D-1'-ribulosylformimino)-5-amino-1-(5''-phospho-D-ribosyl)-4-imidazolecarboxamide + L-Glutamine <=> D-erythro-1-(Imidazol-4-yl)glycerol 3-phosphate + 1-(5'-Phosphoribosyl)-5-amino-4-imidazolecarboxamide + L-Glutamate (R04558, EC 4.3.2.10). Catalysed by imidazole glycerol-phosphate synthase subunit HisF: IMCC26256_111497; imidazole glycerol-phosphate synthase subunit HisH: IMCC26256_111496.
6) D-erythro-1-(Imidazol-4-yl)glycerol 3-phosphate => 3-(Imidazol-4-yl)-2-oxopropyl phosphate. D-erythro-1-(Imidazol-4-yl)glycerol 3-phosphate <=> 3-(Imidazol-4-yl)-2-oxopropyl phosphate + H2O (R03457, EC 4.2.1.19). Catalysed by imidazoleglycerol-phosphate dehydratase: IMCC26256_111253.
7) 3-(Imidazol-4-yl)-2-oxopropyl phosphate => L-Histidinol phosphate. L-Histidinol phosphate + 2-Oxoglutarate <=> 3-(Imidazol-4-yl)-2-oxopropyl phosphate + L-Glutamate (R03243, EC 2.6.1.9). Catalysed by histidinol-phosphate aminotransferase: IMCC26256_111254.
8) L-Histidinol phosphate => L-Histidinol. L-Histidinol phosphate + H2O <=> L-Histidinol + Orthophosphate (R03013, EC 3.1.3.15). Catalysed by histidinol-phosphatase: IMCC26256_111309.
9) L-Histidinol => L-Histidinal. L-Histidinol + NAD+ <=> L-Histidinal + NADH + H+ (R03012, EC 1.1.1.23). Catalysed by histidinol dehydrogenase: IMCC26256_111255.
10) L-Histidinal => L-Histidine. L-Histidinal + H2O + NAD+ <=> L-Histidine + NADH + H+ (R01163, EC 1.1.1.23). Catalysed by histidinol dehydrogenase: IMCC26256_111255.

[Reaction sequence 10 (genes listed for only part of it)]
1) Phosphoenolpyruvate + D-Erythrose 4-phosphate => 2-Dehydro-3-deoxy-D-arabino-heptonate 7-phosphate. Phosphoenolpyruvate + D-Erythrose 4-phosphate + H2O <=> 2-Dehydro-3-deoxy-D-arabino-heptonate 7-phosphate + Orthophosphate (R01826, EC 2.5.1.54). Catalysed by 3-deoxy-7-phosphoheptulonate synthase: IMCC26256_111749.
2) 2-Dehydro-3-deoxy-D-arabino-heptonate 7-phosphate => 3-Dehydroquinate. Reaction R03083.
3) 3-Dehydroquinate => 3-Dehydroshikimate. 3-Dehydroquinate <=> 3-Dehydroshikimate + H2O (R03084, EC 4.2.1.10). Catalysed by 3-dehydroquinate dehydratase II: IMCC26256_111019.
4) 3-Dehydroshikimate => Shikimate. Shikimate + NADP+ <=> 3-Dehydroshikimate + NADPH + H+ (R02413, EC 1.1.1.25). Catalysed by shikimate dehydrogenase: IMCC26256_111003.
5) Shikimate => Shikimate 3-phosphate. ATP + Shikimate <=> ADP + Shikimate 3-phosphate (R02412, EC 2.7.1.71). Catalysed by shikimate kinase: IMCC26256_111017.
6) Shikimate 3-phosphate => 5-O-(1-Carboxyvinyl)-3-phosphoshikimate. Phosphoenolpyruvate + Shikimate 3-phosphate <=> Orthophosphate + 5-O-(1-Carboxyvinyl)-3-phosphoshikimate (R03460, EC 2.5.1.19). Catalysed by 3-phosphoshikimate 1-carboxyvinyltransferase: IMCC26256_111112.
7) 5-O-(1-Carboxyvinyl)-3-phosphoshikimate => Chorismate. 5-O-(1-Carboxyvinyl)-3-phosphoshikimate <=> Chorismate + Orthophosphate (R01714, EC 4.2.3.5). Catalysed by chorismate synthase: IMCC26256_111016.

[Reaction sequence 11 (genes listed for only part of it)]
1) L-Aspartate => 4-Phospho-L-aspartate. Reaction R00480 (IMCC26256_11183), as in step 1 of reaction sequence 2.
2) 4-Phospho-L-aspartate => L-Aspartate 4-semialdehyde. Reaction R02291 (IMCC26256_11184), as in step 2 of reaction sequence 2.
3) L-Aspartate 4-semialdehyde => L-Homoserine. L-Homoserine + NAD+ <=> L-Aspartate 4-semialdehyde + NADH + H+ (R01773, EC 1.1.1.3). Catalysed by homoserine dehydrogenase: IMCC26256_111716. Alternatively: L-Homoserine + NADP+ <=> L-Aspartate 4-semialdehyde + NADPH + H+ (R01775, EC 1.1.1.3). Catalysed by homoserine dehydrogenase: IMCC26256_111716.
4) L-Homoserine => O-Succinyl-L-homoserine. Succinyl-CoA + L-Homoserine <=> CoA + O-Succinyl-L-homoserine (R01777, EC 2.3.1.46). Catalysed by homoserine O-acetyltransferase/O-succinyltransferase: IMCC26256_11164.
5) O-Succinyl-L-homoserine => L-Cystathionine. Reaction R03260.
6) From the product of step 3: L-Homoserine => O-Phospho-L-homoserine. Reaction R01771.
7) O-Phospho-L-homoserine => L-Cystathionine. Reaction R13363.
8) L-Cystathionine => L-Homocysteine. Reaction R01286.
9) L-Homocysteine => L-Methionine. 5-Methyltetrahydrofolate + L-Homocysteine <=> Tetrahydrofolate + L-Methionine (R00946, EC 2.1.1.13). Catalysed by 5-methyltetrahydrofolate--homocysteine methyltransferase: IMCC26256_111934.

[Reaction sequence 12 (genes listed for only part of it)]
1) Glycerone phosphate <=> D-Glyceraldehyde 3-phosphate. D-Glyceraldehyde 3-phosphate <=> Glycerone phosphate (R01015, EC 5.3.1.1). Catalysed by triosephosphate isomerase (TIM): IMCC26256_111219.
2) D-Glyceraldehyde 3-phosphate <=> 3-Phospho-D-glyceroyl phosphate. D-Glyceraldehyde 3-phosphate + Orthophosphate + NAD+ <=> 3-Phospho-D-glyceroyl phosphate + NADH + H+ (R01061, EC 1.2.1.12). Catalysed by glyceraldehyde 3-phosphate dehydrogenase (phosphorylating): IMCC26256_111221.
3) 3-Phospho-D-glyceroyl phosphate <=> 3-Phospho-D-glycerate. ATP + 3-Phospho-D-glycerate <=> ADP + 3-Phospho-D-glyceroyl phosphate (R01512, EC 2.7.2.3). Catalysed by phosphoglycerate kinase: IMCC26256_111220.
4) 3-Phospho-D-glycerate <=> 2-Phospho-D-glycerate. 2-Phospho-D-glycerate <=> 3-Phospho-D-glycerate (R01518, EC 5.4.2.11, 5.4.2.12). Catalysed by 2,3-bisphosphoglycerate-dependent phosphoglycerate mutase: IMCC26256_111314; 2,3-bisphosphoglycerate-independent phosphoglycerate mutase: IMCC26256_111712.
5) 2-Phospho-D-glycerate <=> Phosphoenolpyruvate. 2-Phospho-D-glycerate <=> Phosphoenolpyruvate + H2O (R00658, EC 4.2.1.11). Catalysed by enolase 1/2/3: IMCC26256_11397.
6) Phosphoenolpyruvate => Pyruvate. Reaction R00200.

[Reaction sequence 13]
1) Chorismate <=> Prephenate (R01715, EC 5.4.99.5). Catalysed by chorismate mutase: IMCC26256_111110.
2) Prephenate => Phenylpyruvate. Prephenate <=> Phenylpyruvate + H2O + CO2 (R01373, EC 4.2.1.51). Catalysed by prephenate dehydratase: IMCC26256_1187.
3) Phenylpyruvate => L-Phenylalanine. L-Phenylalanine + 2-Oxoglutarate <=> Phenylpyruvate + L-Glutamate (R00694, EC 2.6.1.1, 2.6.1.9). Catalysed by aspartate aminotransferase: IMCC26256_11661; histidinol-phosphate aminotransferase: IMCC26256_111254.

[Reaction sequence 14]
1) Chorismate => Prephenate. Reaction R01715 (IMCC26256_111110), as in step 1 of reaction sequence 13.
2) Prephenate => 3-(4-Hydroxyphenyl)pyruvate. Prephenate + NAD+ <=> 3-(4-Hydroxyphenyl)pyruvate + CO2 + NADH + H+ (R01728, EC 1.3.1.12). Catalysed by prephenate dehydrogenase: IMCC26256_111111.
3) 3-(4-Hydroxyphenyl)pyruvate => L-Tyrosine. L-Tyrosine + 2-Oxoglutarate <=> 3-(4-Hydroxyphenyl)pyruvate + L-Glutamate (R00734, EC 2.6.1.1, 2.6.1.9). Catalysed by aspartate aminotransferase: IMCC26256_11661; histidinol-phosphate aminotransferase: IMCC26256_111254.

[Reaction sequence 15 (genes listed for only part of it)]
1) Pyruvate => (R)-2-Methylmalate. Reaction R07399.
2) (R)-2-Methylmalate => 2-Methylmaleate. (R)-2-Methylmalate <=> 2-Methylmaleate + H2O (R03896, EC 4.2.1.35). Catalysed by 3-isopropylmalate/(R)-2-methylmalate dehydratase large subunit: IMCC26256_11669; 3-isopropylmalate/(R)-2-methylmalate dehydratase small subunit: IMCC26256_11668.
3) 2-Methylmaleate => D-erythro-3-Methylmalate. 2-Methylmaleate + H2O <=> D-erythro-3-Methylmalate (R03898, EC 4.2.1.35). Catalysed by 3-isopropylmalate/(R)-2-methylmalate dehydratase large subunit: IMCC26256_11669; 3-isopropylmalate/(R)-2-methylmalate dehydratase small subunit: IMCC26256_11668.
4) D-erythro-3-Methylmalate => 2-Oxobutanoate. 2-Oxobutanoate + CO2 + NADH + H+ <=> D-erythro-3-Methylmalate + NAD+ (R00994, EC 1.1.1.85). Catalysed by 3-isopropylmalate dehydrogenase: IMCC26256_11679.

[Reaction sequence 16 (genes listed for only part of it)]
1) 3-Phospho-D-glycerate <=> 3-Phosphonooxypyruvate. 3-Phospho-D-glycerate + NAD+ <=> 3-Phosphonooxypyruvate + NADH + H+ (R01513, EC 1.1.1.95). Catalysed by D-3-phosphoglycerate dehydrogenase / 2-oxoglutarate reductase: IMCC26256_11662.
2) 3-Phosphonooxypyruvate <=> O-Phospho-L-serine. O-Phospho-L-serine + 2-Oxoglutarate <=> 3-Phosphonooxypyruvate + L-Glutamate (R04173, EC 2.6.1.52). Catalysed by phosphoserine aminotransferase: IMCC26256_11375.
3) O-Phospho-L-serine => L-Serine. Reaction R00582.

[Further reactions]
- L-Methionine => S-Adenosyl-L-methionine. Orthophosphate + Diphosphate + S-Adenosyl-L-methionine <=> ATP + L-Methionine + H2O (R00177, EC 2.5.1.6). Catalysed by S-adenosylmethionine synthetase: IMCC26256_111036.
- O-Phospho-L-homoserine => L-Threonine. O-Phospho-L-homoserine + H2O <=> L-Threonine + Orthophosphate (R01466, EC 4.2.3.1). Catalysed by threonine synthase: IMCC26256_111715, IMCC26256_11275.
- D-Fructose 6-phosphate <=> D-Fructose 1,6-bisphosphate. ATP + D-Fructose 6-phosphate <=> ADP + D-Fructose 1,6-bisphosphate (R00756, EC 2.7.1.11). Catalysed by ATP-dependent phosphofructokinase / diphosphate-dependent phosphofructokinase: IMCC26256_11931.
- L-Arogenate => L-Phenylalanine. L-Arogenate <=> L-Phenylalanine + H2O + CO2 (R00691, EC 4.2.1.51). Catalysed by prephenate dehydratase: IMCC26256_1187.
- L-Serine => O-Acetyl-L-serine. L-Serine + Acetyl-CoA <=> O-Acetyl-L-serine + CoA (R00586, EC 2.3.1.30). Catalysed by serine O-acetyltransferase: IMCC26256_112119.
- D-Ribose 5-phosphate => 5-Phospho-alpha-D-ribose 1-diphosphate. ATP + D-Ribose 5-phosphate <=> AMP + 5-Phospho-alpha-D-ribose 1-diphosphate (R01049, EC 2.7.6.1). Catalysed by ribose-phosphate pyrophosphokinase: IMCC26256_11389.
- 3-Methyl-2-oxobutanoic acid => alpha-Isopropylmalate. alpha-Isopropylmalate + CoA <=> Acetyl-CoA + 3-Methyl-2-oxobutanoic acid + H2O (R01213, EC 2.3.3.13). Catalysed by 2-isopropylmalate synthase: IMCC26256_11666, IMCC26256_11681.
- alpha-Isopropylmalate => (2R,3S)-3-Isopropylmalate. (2R,3S)-3-Isopropylmalate <=> alpha-Isopropylmalate (R10170, EC 4.2.1.33). Catalysed by 3-isopropylmalate/(R)-2-methylmalate dehydratase large subunit: IMCC26256_11669; 3-isopropylmalate/(R)-2-methylmalate dehydratase small subunit: IMCC26256_11668.
- (2R,3S)-3-Isopropylmalate => 4-Methyl-2-oxopentanoate. (2R,3S)-3-Isopropylmalate + NAD+ <=> 4-Methyl-2-oxopentanoate + CO2 + NADH + H+ (R10052, EC 1.1.1.85). Catalysed by 3-isopropylmalate dehydrogenase: IMCC26256_11679.
- L-Aspartate <=> Oxaloacetate. L-Aspartate + 2-Oxoglutarate <=> Oxaloacetate + L-Glutamate (R00355, EC 2.6.1.1). Catalysed by aspartate aminotransferase: IMCC26256_11661.
- L-Glutamate => L-Glutamine. ATP + L-Glutamate + Ammonia <=> ADP + Orthophosphate + L-Glutamine (R00253, EC 6.3.1.2). Catalysed by glutamine synthetase: IMCC26256_111328, IMCC26256_11202, IMCC26256_11354.
- L-Glutamine => L-Glutamate. 2 L-Glutamate + NADP+ <=> L-Glutamine + 2-Oxoglutarate + NADPH + H+ (R00114, EC 1.4.1.13). Catalysed by glutamate synthase (NADPH) large chain: IMCC26256_111372; glutamate synthase (NADPH) small chain: IMCC26256_111371.
- Glycine <=> L-Serine. 5,10-Methylenetetrahydrofolate + Glycine + H2O <=> Tetrahydrofolate + L-Serine (R00945, EC 2.1.2.1). Catalysed by glycine hydroxymethyltransferase: IMCC26256_111689.
- (S)-1-Pyrroline-5-carboxylate => L-Proline. L-Proline + NAD+ <=> (S)-1-Pyrroline-5-carboxylate + NADH + H+ (R01248, EC 1.5.1.2). Catalysed by pyrroline-5-carboxylate reductase: IMCC26256_112232.
- L-Histidinol => L-Histidine. L-Histidinol + 2 NAD+ + H2O <=> L-Histidine + 2 NADH + 2 H+ (R01158, EC 1.1.1.23). Catalysed by histidinol dehydrogenase: IMCC26256_111255.
- L-Leucine <=> 4-Methyl-2-oxopentanoate. L-Leucine + 2-Oxoglutarate <=> 4-Methyl-2-oxopentanoate + L-Glutamate (R01090, EC 2.6.1.42). Catalysed by branched-chain amino acid aminotransferase: IMCC26256_111656, IMCC26256_11680.

The pathway described above: Biosynthesis of amino acids - Actinobacteria bacterium
KEGG pathway abai01230
Class: Pathway map

[Modules complete in this genome]
- Valine/isoleucine biosynthesis, pyruvate => valine / 2-oxobutanoate => isoleucine (M00019)
- Tryptophan biosynthesis, chorismate => tryptophan (M00023)
- Ornithine biosynthesis, glutamate => ornithine (M00028)
- Citrate cycle, first carbon oxidation, oxaloacetate => 2-oxoglutarate (M00010)
- PRPP biosynthesis, ribose-5P => PRPP (M00005)
- Pentose phosphate pathway, non-oxidative phase, fructose-6P => ribose-5P (M00007)
- Proline biosynthesis, glutamate => proline (M00015)
- Lysine biosynthesis, succinyl-DAP pathway, aspartate => lysine (M00016)
- Leucine biosynthesis, 2-oxoisovalerate => 2-oxoisocaproate (M00432)
- Arginine biosynthesis, ornithine => arginine (M00844)
